mitoMAP (inclusive Mouse-GEM GPR patch) (james-os/Metabolic-pipeline): Urea Cycle
Organism: Mus musculus
4 reactions and 8 genes.

reaction | equation | compartment | EC | gene rule | PMID
ARGSS ATP + L-Citrulline + L-Aspartate --> AMP + Diphosphate + N-(L-Arginino)succinate | L-Aspartate + ATP + L-Citrulline => AMP + N-(L-Arginino)succinate + H + Diphosphate | cytosol | 6.3.4.5 | Ass1 or ENSG00000130707 | -
ARGSL N-(L-Arginino)succinate --> Fumarate + L-Arginine | N-(L-Arginino)succinate <=> L-Arginine + Fumarate | cytosol | 4.3.2.1 | Asl or ENSG00000126522 | -
ARGN L-Arginine + H2O --> L-Ornithine + Urea | L-Arginine + H2O => L-Ornithine + Urea | cytosol | 3.5.3.1 | Arg1 or ENSG00000118520 | -
ARGNm L-Arginine + H2O --> L-Ornithine + Urea | L-Arginine + H2O => L-Ornithine + Urea | mitochondrion | 3.5.3.1 | Arg2 or ENSG00000081181 | -

Genes: Arg1, ENSG00000118520, Asl, ENSG00000126522, Ass1, ENSG00000130707, Arg2, ENSG00000081181